One subsystem of CL_bin_4_pep (JianfengLiu1/Biohydrogen_GEMs_iMeta), a genome-scale metabolic model of an organism or community that the file does not name: 15 reactions and 12 genes.
The model file names no subsystems; reactions are grouped by the subsystem or pathway that their identifiers have in BiGG, VMH, KEGG or MetaCyc, so a group may be only a fragment of its pathway.

- 2-Oxobutanoate + H+ + Pyruvate → (S)-2-Aceto-2-hydroxybutanoate + CO2 in the cytosol. 2-aceto-2-hydroxybutanoate synthase (EC 2.2.1.6), encoded by CL_bin_4_GM000327 or CL_bin_4_GM001749 or (CL_bin_4_GM000327 and CL_bin_4_GM001750) or (CL_bin_4_GM001749 and CL_bin_4_GM001750).
- (S)-2-Aceto-2-hydroxybutanoate + H+ + NADPH ⇌ (R)-2,3-Dihydroxy-3-methylpentanoate + NADP+ in the cytosol. Ketol-acid reductoisomerase (2-Acetolactate) (EC 1.1.1.86), encoded by CL_bin_4_GM001748.
- (R)-2,3-Dihydroxy-3-methylpentanoate → (S)-3-Methyl-2-oxopentanoate + H2O in the cytosol. Dihydroxy-acid dehydratase (2,3-dihydroxy-3-methylpentanoate) (EC 4.2.1.9), encoded by CL_bin_4_GM001440.
- 2-Oxoglutarate + L-Isoleucine ⇌ (S)-3-Methyl-2-oxopentanoate + L-Glutamate in the cytosol. Isoleucine transaminase (EC 2.6.1.42), encoded by CL_bin_4_GM001012 or CL_bin_4_GM001268.
- 2-Oxoglutarate + L-Leucine ⇌ 4-Methyl-2-oxopentanoate + L-Glutamate in the cytosol. Leucine transaminase (EC 2.6.1.42, 2.6.1.6, 2.6.1.67), encoded by CL_bin_4_GM001012 or CL_bin_4_GM001268.
- 2-Oxoglutarate + L-Valine ⇌ 3-Methyl-2-oxobutanoate + L-Glutamate in the cytosol. Valine transaminase (EC 2.6.1.42, 2.6.1.6), encoded by CL_bin_4_GM001012 or CL_bin_4_GM001268.
- 3-Methyl-2-oxobutanoate + Acetyl-CoA + H2O → 3-Carboxy-3-hydroxy-4-methylpentanoate + CoA + H+ in the cytosol. 2-isopropylmalate synthase (EC 2.3.3.13), encoded by CL_bin_4_GM001745 or CL_bin_4_GM001746.
- 2-Isopropylmaleate + H2O ⇌ 3-Carboxy-3-hydroxy-4-methylpentanoate in the cytosol. 2-isopropylmalate hydratase (EC 4.2.1.33), encoded by CL_bin_4_GM000726.
- H+ + 2 Pyruvate → (S)-2-Acetolactate + CO2 in the cytosol. Acetolactate synthase (EC 2.2.1.6), encoded by CL_bin_4_GM000327 or CL_bin_4_GM001749 or CL_bin_4_GM001750 or (CL_bin_4_GM000327 and CL_bin_4_GM001750) or (CL_bin_4_GM001749 and CL_bin_4_GM001750).
- (R)-2,3-Dihydroxy-3-methylbutanoate + NADP+ ⇌ (S)-2-Acetolactate + H+ + NADPH in the cytosol. Ketol-acid reductoisomerase (2,3-dihydroxy-3-methylbutanoate) (EC 1.1.1.383, 1.1.1.86), encoded by CL_bin_4_GM001748.
- (R)-2,3-Dihydroxy-3-methylbutanoate → 3-Methyl-2-oxobutanoate + H2O in the cytosol. Dihydroxy-acid dehydratase (2,3-dihydroxy-3-methylbutanoate) (EC 4.2.1.9), encoded by CL_bin_4_GM001440.
- 2 methylbutyraldehyde + NADH ⇌ H+ + Isobutanol + NAD+ in the cytosol. IBHH, encoded by CL_bin_4_GM001002.
- 3-Carboxy-2-hydroxy-4-methylpentanoate + NAD+ → 3-Carboxy-4-methyl-2-oxopentanoate + H+ + NADH in the cytosol. 3-isopropylmalate dehydrogenase (EC 1.1.1.85), encoded by CL_bin_4_GM000727.
- 3-Carboxy-4-methyl-2-oxopentanoate + H+ → 4-Methyl-2-oxopentanoate + CO2 in the cytosol. 2-Oxo-4-methyl-3-carboxypentanoate decarboxylation (EC 1.1.1.85), encoded by CL_bin_4_GM000727 (can also be spontaneous).
- 3-Carboxy-2-hydroxy-4-methylpentanoate ⇌ 2-Isopropylmaleate + H2O in the cytosol. 3-isopropylmalate dehydratase (EC 4.2.1.33), encoded by CL_bin_4_GM000726.

Genes: CL_bin_4_GM000327, CL_bin_4_GM001749, CL_bin_4_GM001750, CL_bin_4_GM001440, CL_bin_4_GM001002, CL_bin_4_GM001012, CL_bin_4_GM001268, CL_bin_4_GM000727, CL_bin_4_GM000726, CL_bin_4_GM001745, CL_bin_4_GM001746, CL_bin_4_GM001748

Subsystem: Valine, leucine, and isoleucine metabolism